A KEGG organism pathway
Organism: Thermaerobacter sp. PB12/4term (Prokaryotes > Bacteria > Clostridia > Thermaerobacter)
Projected from a reference pathway through KEGG orthologs, so not all of it need apply to this organism.

## Reaction sequence 1
(1) L-Arginine => Agmatine. L-Arginine <=> Agmatine + CO2 (R00566, EC 4.1.1.19). Catalysed by arginine decarboxylase: DYI95_011745, DYI95_006695.
(2) Agmatine => Putrescine. Agmatine + H2O <=> Putrescine + Urea (R01157, EC 3.5.3.11). Catalysed by agmatinase: speB (DYI95_011735).
(3) New starting compound: S-Adenosyl-L-methionine => S-Adenosylmethioninamine. S-Adenosyl-L-methionine + H+ <=> S-Adenosylmethioninamine + CO2 (R00178, EC 4.1.1.50). Catalysed by S-adenosylmethionine decarboxylase: DYI95_005470.
(4) S-Adenosylmethioninamine + Putrescine => Spermidine. S-Adenosylmethioninamine + Putrescine <=> 5'-Methylthioadenosine + Spermidine (R01920, EC 2.5.1.16). Catalysed by spermidine synthase: speE (DYI95_011110), speE (DYI95_011740).

## Reaction sequence 2
(1) L-Proline => (S)-1-Pyrroline-5-carboxylate. L-Proline + Quinone <=> (S)-1-Pyrroline-5-carboxylate + Hydroquinone (R01253, EC 1.5.5.2). Catalysed by proline dehydrogenase: DYI95_002730.
(2) (S)-1-Pyrroline-5-carboxylate <=> L-Glutamate 5-semialdehyde. L-Glutamate 5-semialdehyde <=> (S)-1-Pyrroline-5-carboxylate + H2O (R03314). Non-enzymatic.
(3) L-Glutamate 5-semialdehyde => L-Glutamate. L-Glutamate 5-semialdehyde + NADP+ + H2O <=> L-Glutamate + NADPH + H+ (R13148, EC 1.2.1.88). Catalysed by 1-pyrroline-5-carboxylate dehydrogenase: pruA (DYI95_011245).

## Reaction sequence 3 (genes listed for only part of it)
(1) L-Ornithine <=> L-Glutamate 5-semialdehyde. Reaction R00667. No gene is listed for this step.
(2) L-Glutamate 5-semialdehyde <=> (S)-1-Pyrroline-5-carboxylate. L-Glutamate 5-semialdehyde <=> (S)-1-Pyrroline-5-carboxylate + H2O (R03314). Non-enzymatic.
(3) (S)-1-Pyrroline-5-carboxylate <=> L-Proline. L-Proline + NAD+ <=> (S)-1-Pyrroline-5-carboxylate + NADH + H+ (R01248, EC 1.5.1.2). Catalysed by pyrroline-5-carboxylate reductase: DYI95_007210. Alternatively: L-Proline + NADP+ <=> (S)-1-Pyrroline-5-carboxylate + NADPH + H+ (R01251, EC 1.5.1.2). Catalysed by pyrroline-5-carboxylate reductase: DYI95_007210.
(4) L-Proline => (S)-1-Pyrroline-5-carboxylate. Reaction R01253 (DYI95_002730), as in step 1 of reaction sequence 2.

## Further reactions
L-Arginine => L-Ornithine. L-Arginine + H2O <=> L-Ornithine + Urea (R00551, EC 3.5.3.1). Catalysed by arginase: rocF (DYI95_010255).
4-Guanidinobutanamide => 4-Guanidinobutanoate. 4-Guanidinobutanamide + H2O <=> 4-Guanidinobutanoate + Ammonia (R03180, EC 3.5.1.4). Catalysed by amidase: DYI95_009175.
5-Guanidino-2-oxopentanoate => 4-Guanidinobutanal. 5-Guanidino-2-oxopentanoate <=> 4-Guanidinobutanal + CO2 (R03178, EC 4.1.1.75). Catalysed by 5-guanidino-2-oxopentanoate decarboxylase: DYI95_000885.
L-Glutamate 5-semialdehyde => L-Glutamate. L-Glutamate 5-semialdehyde + NAD+ + H2O <=> L-Glutamate + NADH + H+ (R00245, EC 1.2.1.88). Catalysed by 1-pyrroline-5-carboxylate dehydrogenase: pruA.
(S)-1-Pyrroline-5-carboxylate => L-Glutamate. (S)-1-Pyrroline-5-carboxylate + NAD+ + 2 H2O <=> L-Glutamate + NADH + H+ (R00707, EC 1.2.1.88). Catalysed by 1-pyrroline-5-carboxylate dehydrogenase: pruA.
L-1-Pyrroline-3-hydroxy-5-carboxylate => Hydroxyproline. Hydroxyproline + NAD+ <=> L-1-Pyrroline-3-hydroxy-5-carboxylate + NADH + H+ (R03291, EC 1.5.1.2). Catalysed by pyrroline-5-carboxylate reductase: DYI95_007210.
L-1-Pyrroline-3-hydroxy-5-carboxylate => Hydroxyproline. Hydroxyproline + NADP+ <=> L-1-Pyrroline-3-hydroxy-5-carboxylate + NADPH + H+ (R03293, EC 1.5.1.2). Catalysed by pyrroline-5-carboxylate reductase: DYI95_007210.
L-4-Hydroxyglutamate semialdehyde => L-erythro-4-Hydroxyglutamate. L-erythro-4-Hydroxyglutamate + NADH + H+ <=> L-4-Hydroxyglutamate semialdehyde + NAD+ + H2O (R05051, EC 1.2.1.88). Catalysed by 1-pyrroline-5-carboxylate dehydrogenase: pruA.
L-erythro-4-Hydroxyglutamate => (4R)-4-Hydroxy-2-oxoglutarate. L-erythro-4-Hydroxyglutamate + 2-Oxoglutarate <=> (4R)-4-Hydroxy-2-oxoglutarate + L-Glutamate (R05052, EC 2.6.1.1). Catalysed by aspartate aminotransferase: DYI95_001560.
(4R)-4-Hydroxy-2-oxoglutarate => Glyoxylate + Pyruvate. (4R)-4-Hydroxy-2-oxoglutarate <=> Pyruvate + Glyoxylate (R00471, EC 4.1.3.16). Catalysed by 4-hydroxy-2-oxoglutarate aldolase: DYI95_005800.
L-erythro-4-Hydroxyglutamate => (4R)-4-Hydroxy-2-oxoglutarate. D-Aspartate + (4R)-4-Hydroxy-2-oxoglutarate <=> Oxaloacetate + L-erythro-4-Hydroxyglutamate (R05053, EC 2.6.1.21). Catalysed by D-alanine transaminase: dat (DYI95_001340).
L-1-Pyrroline-3-hydroxy-5-carboxylate => L-erythro-4-Hydroxyglutamate. L-1-Pyrroline-3-hydroxy-5-carboxylate + NAD+ + 2 H2O <=> L-erythro-4-Hydroxyglutamate + NADH + H+ (R04444, EC 1.2.1.88). Catalysed by 1-pyrroline-5-carboxylate dehydrogenase: pruA.
L-1-Pyrroline-3-hydroxy-5-carboxylate => L-erythro-4-Hydroxyglutamate. L-1-Pyrroline-3-hydroxy-5-carboxylate + NADP+ + 2 H2O <=> L-erythro-4-Hydroxyglutamate + NADPH + H+ (R04445, EC 1.2.1.88). Catalysed by 1-pyrroline-5-carboxylate dehydrogenase: pruA.
Peptide => L-Proline. Peptide + H2O <=> L-Proline + Peptide (R00135, EC 3.4.11.5). Catalysed by proline iminopeptidase: DYI95_001520.

This pathway is Arginine and proline metabolism - Thermaerobacter sp. PB12/4term.
KEGG pathway thep00330
Class: Metabolism > Amino acid metabolism

## Modules complete in this genome
Polyamine biosynthesis, arginine => agmatine => putrescine => spermidine (M00133)
Proline degradation, proline => glutamate (M00970)
